# Fatty acid metabolism - Pyramidobacter piscolens
KEGG pathway ppio01212
Organism: Pyramidobacter piscolens (Prokaryotes > Bacteria > Synergistota > Pyramidobacter)
Projected from a reference pathway through KEGG orthologs, so not all of it need apply to this organism.
Class: Pathway map

Fatty acid biosynthesis, elongation (module M00083, complete in this genome):
Step 1: Acetyl-[acyl-carrier protein] + Malonyl-[acyl-carrier protein] => Acetoacetyl-[acp]. Acetyl-[acyl-carrier protein] + Malonyl-[acyl-carrier protein] <=> Acetoacetyl-[acp] + CO2 + Acyl-carrier protein (R04355, EC 2.3.1.179). Catalysed by 3-oxoacyl-[acyl-carrier-protein] synthase II: CE91St28_18400.
Step 2: Acetoacetyl-[acp] => (3R)-3-Hydroxybutanoyl-[acyl-carrier protein]. (3R)-3-Hydroxybutanoyl-[acyl-carrier protein] + NADP+ <=> Acetoacetyl-[acp] + NADPH + H+ (R04533, EC 1.1.1.100). Catalysed by 3-oxoacyl-[acyl-carrier protein] reductase: fabG (CE91St28_03360), CE91St28_18420.
Step 3: (3R)-3-Hydroxybutanoyl-[acyl-carrier protein] => But-2-enoyl-[acyl-carrier protein]. (3R)-3-Hydroxybutanoyl-[acyl-carrier protein] <=> But-2-enoyl-[acyl-carrier protein] + H2O (R04428, EC 4.2.1.59). Catalysed by 3-hydroxyacyl-[acyl-carrier-protein] dehydratase: fabZ (CE91St28_16370).
Step 4: But-2-enoyl-[acyl-carrier protein] => Butyryl-[acp]. Butyryl-[acp] + NAD+ <=> But-2-enoyl-[acyl-carrier protein] + NADH + H+ (R04429, EC 1.3.1.9). Catalysed by enoyl-[acyl-carrier protein] reductase II: CE91St28_18440.
Step 5: Butyryl-[acp] + Malonyl-[acyl-carrier protein] => 3-Oxohexanoyl-[acp]. Butyryl-[acp] + Malonyl-[acyl-carrier protein] <=> 3-Oxohexanoyl-[acp] + CO2 + Acyl-carrier protein (R04952, EC 2.3.1.179). Catalysed by 3-oxoacyl-[acyl-carrier-protein] synthase II: CE91St28_18400.
Step 6: 3-Oxohexanoyl-[acp] => (3R)-3-Hydroxyhexanoyl-[acyl-carrier protein]. (3R)-3-Hydroxyhexanoyl-[acyl-carrier protein] + NADP+ <=> 3-Oxohexanoyl-[acp] + NADPH + H+ (R04953, EC 1.1.1.100). Catalysed by 3-oxoacyl-[acyl-carrier protein] reductase: fabG, CE91St28_18420.
Step 7: (3R)-3-Hydroxyhexanoyl-[acyl-carrier protein] => trans-Hex-2-enoyl-[acp]. (3R)-3-Hydroxyhexanoyl-[acyl-carrier protein] <=> trans-Hex-2-enoyl-[acp] + H2O (R04954, EC 4.2.1.59). Catalysed by 3-hydroxyacyl-[acyl-carrier-protein] dehydratase: fabZ.
Step 8: trans-Hex-2-enoyl-[acp] => Hexanoyl-[acp]. Hexanoyl-[acp] + NAD+ <=> trans-Hex-2-enoyl-[acp] + NADH + H+ (R04955, EC 1.3.1.9). Catalysed by enoyl-[acyl-carrier protein] reductase II: CE91St28_18440.
Step 9: Hexanoyl-[acp] + Malonyl-[acyl-carrier protein] => 3-Oxooctanoyl-[acp]. Hexanoyl-[acp] + Malonyl-[acyl-carrier protein] <=> 3-Oxooctanoyl-[acp] + CO2 + Acyl-carrier protein (R04957, EC 2.3.1.179). Catalysed by 3-oxoacyl-[acyl-carrier-protein] synthase II: CE91St28_18400.
Step 10: 3-Oxooctanoyl-[acp] => (3R)-3-Hydroxyoctanoyl-[acyl-carrier protein]. (3R)-3-Hydroxyoctanoyl-[acyl-carrier protein] + NADP+ <=> 3-Oxooctanoyl-[acp] + NADPH + H+ (R04536, EC 1.1.1.100). Catalysed by 3-oxoacyl-[acyl-carrier protein] reductase: fabG, CE91St28_18420.
Step 11: (3R)-3-Hydroxyoctanoyl-[acyl-carrier protein] => trans-Oct-2-enoyl-[acp]. (3R)-3-Hydroxyoctanoyl-[acyl-carrier protein] <=> trans-Oct-2-enoyl-[acp] + H2O (R04537, EC 4.2.1.59). Catalysed by 3-hydroxyacyl-[acyl-carrier-protein] dehydratase: fabZ.
Step 12: trans-Oct-2-enoyl-[acp] => Octanoyl-[acp]. Octanoyl-[acp] + NAD+ <=> trans-Oct-2-enoyl-[acp] + NADH + H+ (R04958, EC 1.3.1.9). Catalysed by enoyl-[acyl-carrier protein] reductase II: CE91St28_18440.
Step 13: Octanoyl-[acp] + Malonyl-[acyl-carrier protein] => 3-Oxodecanoyl-[acp]. Octanoyl-[acp] + Malonyl-[acyl-carrier protein] <=> 3-Oxodecanoyl-[acp] + CO2 + Acyl-carrier protein (R04960, EC 2.3.1.179). Catalysed by 3-oxoacyl-[acyl-carrier-protein] synthase II: CE91St28_18400.
Step 14: 3-Oxodecanoyl-[acp] => (3R)-3-Hydroxydecanoyl-[acyl-carrier protein]. (3R)-3-Hydroxydecanoyl-[acyl-carrier protein] + NADP+ <=> 3-Oxodecanoyl-[acp] + NADPH (R04534, EC 1.1.1.100). Catalysed by 3-oxoacyl-[acyl-carrier protein] reductase: fabG, CE91St28_18420.
Step 15: (3R)-3-Hydroxydecanoyl-[acyl-carrier protein] => trans-Dec-2-enoyl-[acp]. (3R)-3-Hydroxydecanoyl-[acyl-carrier protein] <=> trans-Dec-2-enoyl-[acp] + H2O (R04535, EC 4.2.1.59). Catalysed by 3-hydroxyacyl-[acyl-carrier-protein] dehydratase: fabZ.
Step 16: trans-Dec-2-enoyl-[acp] => Decanoyl-[acp]. Decanoyl-[acp] + NAD+ <=> trans-Dec-2-enoyl-[acp] + NADH + H+ (R04961, EC 1.3.1.9). Catalysed by enoyl-[acyl-carrier protein] reductase II: CE91St28_18440.
Step 17: Decanoyl-[acp] + Malonyl-[acyl-carrier protein] => 3-Oxododecanoyl-[acp]. Decanoyl-[acp] + Malonyl-[acyl-carrier protein] <=> 3-Oxododecanoyl-[acp] + CO2 + Acyl-carrier protein (R04963, EC 2.3.1.179). Catalysed by 3-oxoacyl-[acyl-carrier-protein] synthase II: CE91St28_18400.
Step 18: 3-Oxododecanoyl-[acp] => (3R)-3-Hydroxydodecanoyl-[acyl-carrier protein]. (3R)-3-Hydroxydodecanoyl-[acyl-carrier protein] + NADP+ <=> 3-Oxododecanoyl-[acp] + NADPH + H+ (R04964, EC 1.1.1.100). Catalysed by 3-oxoacyl-[acyl-carrier protein] reductase: fabG, CE91St28_18420.
Step 19: (3R)-3-Hydroxydodecanoyl-[acyl-carrier protein] => trans-Dodec-2-enoyl-[acp]. (3R)-3-Hydroxydodecanoyl-[acyl-carrier protein] <=> trans-Dodec-2-enoyl-[acp] + H2O (R04965, EC 4.2.1.59). Catalysed by 3-hydroxyacyl-[acyl-carrier-protein] dehydratase: fabZ.
Step 20: trans-Dodec-2-enoyl-[acp] => Dodecanoyl-[acyl-carrier protein]. Dodecanoyl-[acyl-carrier protein] + NAD+ <=> trans-Dodec-2-enoyl-[acp] + NADH + H+ (R04724, EC 1.3.1.9). Catalysed by enoyl-[acyl-carrier protein] reductase II: CE91St28_18440.
Step 21: Dodecanoyl-[acyl-carrier protein] + Malonyl-[acyl-carrier protein] => 3-Oxotetradecanoyl-[acp]. Dodecanoyl-[acyl-carrier protein] + Malonyl-[acyl-carrier protein] <=> 3-Oxotetradecanoyl-[acp] + CO2 + Acyl-carrier protein (R04726, EC 2.3.1.179). Catalysed by 3-oxoacyl-[acyl-carrier-protein] synthase II: CE91St28_18400.
Step 22: 3-Oxotetradecanoyl-[acp] => (3R)-3-Hydroxytetradecanoyl-[acyl-carrier protein]. (3R)-3-Hydroxytetradecanoyl-[acyl-carrier protein] + NADP+ <=> 3-Oxotetradecanoyl-[acp] + NADPH + H+ (R04566, EC 1.1.1.100). Catalysed by 3-oxoacyl-[acyl-carrier protein] reductase: fabG, CE91St28_18420.
Step 23: (3R)-3-Hydroxytetradecanoyl-[acyl-carrier protein] => trans-Tetradec-2-enoyl-[acp]. (3R)-3-Hydroxytetradecanoyl-[acyl-carrier protein] <=> trans-Tetradec-2-enoyl-[acp] + H2O (R04568, EC 4.2.1.59). Catalysed by 3-hydroxyacyl-[acyl-carrier-protein] dehydratase: fabZ.
Step 24: trans-Tetradec-2-enoyl-[acp] => Tetradecanoyl-[acp]. Tetradecanoyl-[acp] + NAD+ <=> trans-Tetradec-2-enoyl-[acp] + NADH + H+ (R04966, EC 1.3.1.9). Catalysed by enoyl-[acyl-carrier protein] reductase II: CE91St28_18440.
Step 25: Tetradecanoyl-[acp] + Malonyl-[acyl-carrier protein] => 3-Oxohexadecanoyl-[acp]. Tetradecanoyl-[acp] + Malonyl-[acyl-carrier protein] <=> 3-Oxohexadecanoyl-[acp] + CO2 + Acyl-carrier protein (R04968, EC 2.3.1.179). Catalysed by 3-oxoacyl-[acyl-carrier-protein] synthase II: CE91St28_18400.
Step 26: 3-Oxohexadecanoyl-[acp] => (3R)-3-Hydroxypalmitoyl-[acyl-carrier protein]. (3R)-3-Hydroxypalmitoyl-[acyl-carrier protein] + NADP+ <=> 3-Oxohexadecanoyl-[acp] + NADPH + H+ (R04543, EC 1.1.1.100). Catalysed by 3-oxoacyl-[acyl-carrier protein] reductase: fabG, CE91St28_18420.
Step 27: (3R)-3-Hydroxypalmitoyl-[acyl-carrier protein] => trans-Hexadec-2-enoyl-[acp]. (3R)-3-Hydroxypalmitoyl-[acyl-carrier protein] <=> trans-Hexadec-2-enoyl-[acp] + H2O (R04544, EC 4.2.1.59). Catalysed by 3-hydroxyacyl-[acyl-carrier-protein] dehydratase: fabZ.
Step 28: trans-Hexadec-2-enoyl-[acp] => Hexadecanoyl-[acp]. Hexadecanoyl-[acp] + NAD+ <=> trans-Hexadec-2-enoyl-[acp] + NADH + H+ (R04969, EC 1.3.1.9). Catalysed by enoyl-[acyl-carrier protein] reductase II: CE91St28_18440.

Fatty acid biosynthesis, initiation (module M00082, partly present):
Step 1: Acetyl-CoA => Malonyl-CoA. Reaction R00742. No gene is listed for this step.
Step 2: Malonyl-CoA => Malonyl-[acyl-carrier protein]. Malonyl-CoA + Acyl-carrier protein <=> CoA + Malonyl-[acyl-carrier protein] (R01626, EC 2.3.1.39). Catalysed by [acyl-carrier-protein] S-malonyltransferase: CE91St28_18430.
Step 3: From the substrate of step 1: Acetyl-CoA => Acetyl-[acyl-carrier protein]. Reaction R01624. No gene is listed for this step.
Step 4: Acetyl-[acyl-carrier protein] + Malonyl-[acyl-carrier protein] => Acetoacetyl-[acp]. Reaction R04355 (CE91St28_18400), as in step 1 of module M00083.
  Alternative to steps 3-4: Acetyl-CoA + Malonyl-[acyl-carrier protein] => Acetoacetyl-[acp]. Acetyl-CoA + Malonyl-[acyl-carrier protein] <=> Acetoacetyl-[acp] + CoA + CO2 (R10707, EC 2.3.1.180). Catalysed by 3-oxoacyl-[acyl-carrier-protein] synthase III: CE91St28_18690.

Further reactions:
  3-Oxohexanoyl-CoA <=> Butanoyl-CoA + Acetyl-CoA. Acetyl-CoA + Butanoyl-CoA <=> CoA + 3-Oxohexanoyl-CoA (R01177, EC 2.3.1.9). Catalysed by acetyl-CoA C-acetyltransferase: thlA (CE91St28_23540).
  Acetoacetyl-CoA <=> Acetyl-CoA. 2 Acetyl-CoA <=> CoA + Acetoacetyl-CoA (R00238, EC 2.3.1.9). Catalysed by acetyl-CoA C-acetyltransferase: thlA.
  Hexadecanoic acid => Palmitoyl-CoA. ATP + Hexadecanoic acid + CoA <=> AMP + Palmitoyl-CoA + Diphosphate (R01280, EC 6.2.1.3). Catalysed by long-chain-fatty-acid---CoA ligase: CE91St28_01490, CE91St28_11950.
  Hexadecanoyl-[acp] => 3-Oxostearoyl-[acp]. Hexadecanoyl-[acp] + Malonyl-[acyl-carrier protein] <=> 3-Oxostearoyl-[acp] + Acyl-carrier protein + CO2 (R07762, EC 2.3.1.179). Catalysed by 3-oxoacyl-[acyl-carrier-protein] synthase II: CE91St28_18400.
  3-Oxostearoyl-[acp] => (3R)-3-Hydroxyoctadecanoyl-[acyl-carrier protein]. 3-Oxostearoyl-[acp] + NADPH + H+ <=> (3R)-3-Hydroxyoctadecanoyl-[acyl-carrier protein] + NADP+ (R07763, EC 1.1.1.100). Catalysed by 3-oxoacyl-[acyl-carrier protein] reductase: fabG, CE91St28_18420.
  (3R)-3-Hydroxyoctadecanoyl-[acyl-carrier protein] => (2E)-Octadecenoyl-[acp]. (3R)-3-Hydroxyoctadecanoyl-[acyl-carrier protein] <=> (2E)-Octadecenoyl-[acp] + H2O (R07764, EC 2.3.1.-, 4.2.1.-). Catalysed by 3-hydroxyacyl-[acyl-carrier-protein] dehydratase: fabZ.
  (2E)-Octadecenoyl-[acp] => Octadecanoyl-[acyl-carrier protein]. (2E)-Octadecenoyl-[acp] + NADH + H+ <=> Octadecanoyl-[acyl-carrier protein] + NAD+ (R07765, EC 1.3.1.9). Catalysed by enoyl-[acyl-carrier protein] reductase II: CE91St28_18440.

Modules complete in this genome:
  beta-Oxidation, acyl-CoA synthesis (M00086)
  Fatty acid biosynthesis, elongation (M00083)
